Fatty acid elongation in Granulibacter bethesdensis (strain ATCC BAA-1260 / CGDNIH1)
Subsystem of Path2Models BMID000000140304, a genome-scale metabolic model of Granulibacter bethesdensis (strain ATCC BAA-1260 / CGDNIH1). It holds 8 reactions and 3 genes.
The model assigns no subsystems; reactions are grouped by the KEGG pathway of their KEGG reaction, so a group may be only a fragment of its pathway. Arrows are two-way because the pipeline did not curate directions.

reaction | equation | compartment | EC | gene rule | PMID
MNXR343_i: butanoyl-CoA:acetyl-CoA C-butanoyltransferase | CoA + 3-oxohexanoyl-CoA ⇌ acetyl-CoA(4-) + butanoyl-CoA | intracellular | 2.3.1.155, 2.3.1.16, 2.3.1.9 | GbCGDNIH1_0447 | -
MNXR1866_i: (S)-Hydroxyhexanoyl-CoA hydro-lyase | H2O + trans-hex-2-enoyl-CoA ⇌ (S)-3-hydroxyhexanoyl-CoA | intracellular | 4.2.1.-, 4.2.1.17, 4.2.1.74 | GbCGDNIH1_1815 | -
MNXR1867_i: (S)-Hydroxyoctanoyl-CoA hydro-lyase | H2O + trans-oct-2-enoyl-CoA ⇌ (S)-3-hydroxyoctanoyl-CoA | intracellular | 4.2.1.17, 4.2.1.74 | GbCGDNIH1_1815 | -
MNXR1868_i: (S)-Hydroxydecanoyl-CoA hydro-lyase | H2O + trans-dec-2-enoyl-CoA ⇌ (S)-3-hydroxydecanoyl-CoA | intracellular | 4.2.1.17, 4.2.1.74 | GbCGDNIH1_1815 | -
MNXR1869_i: (S)-3-Hydroxydodecanoyl-CoA hydro-lyase | H2O + trans-dodec-2-enoyl-CoA(4-) ⇌ (S)-3-hydroxylauroyl-CoA | intracellular | 4.2.1.17, 4.2.1.74 | GbCGDNIH1_1815 | -
MNXR1870_i: (S)-3-Hydroxytetradecanoyl-CoA hydro-lyase | H2O + trans-tetradec-2-enoyl-CoA ⇌ (S)-3-hydroxytetradecanoyl-CoA | intracellular | 4.2.1.17, 4.2.1.74 | GbCGDNIH1_1815 | -
MNXR1871_i: (S)-3-Hydroxyhexadecanoyl-CoA hydro-lyase | H2O + (E)-hexadec-2-enoyl-CoA ⇌ (S)-3-hydroxypalmitoyl-CoA | intracellular | 4.2.1.17, 4.2.1.74 | GbCGDNIH1_1815 | -
MNXR1988_i: Palmitoyl-CoA hydrolase | H2O + palmitoyl-CoA ⇌ H(+) + palmitate + CoA | intracellular | 3.1.2.2, 3.1.2.22 | GbCGDNIH1_2360 | -

Genes: GbCGDNIH1_0447, GbCGDNIH1_1815, GbCGDNIH1_2360